AGORA2 Staphylococcus aureus A9635: Thiamine metabolism
Organism: Staphylococcus aureus A9635
9 reactions and 9 genes.

1. tRNA uracil 4-sulfurtransferase
   Adenylyl-[ThiS protein] + S-sulfanylcysteine-[IscS protein] + NADPH <-> AMP + HS-[IscS protein] + NADP+ + Thiocarboxy-[ThiS protein]  (cytosol)
   Genes: 553583.3.1654_21.peg

2. thiazole phosphate synthesis
   ATP + L-cysteine + 1-deoxy-D-xylulose 5-phosphate + L-tyrosine -> 4-Hydroxy-benzyl alcohol + 4-Methyl-5-(2-phosphoethyl)-thiazole + L-alanine + AMP + CO2 + H2O + H+ + Diphosphate  (cytosol)
   Genes: SALG_RS13705 and unknown genes

3. thiamine-phosphate diphosphorylase, EC 2.5.1.3
   2-Methyl-4-amino-5-hydroxymethylpyrimidine diphosphate + 4-Methyl-5-(2-phosphoethyl)-thiazole + H+ -> Diphosphate + Thiamin monophosphate  (cytosol)
   Genes: SALG_RS07695

4. Thiamine-phosphate diphosphorylase
   2-Methyl-4-amino-5-hydroxymethylpyrimidine diphosphate + 4-Methyl-5-[2-(phosphonooxy)ethyl]-1,3-thiazole-2-carboxylate + 2 H+ <-> CO2 + Diphosphate + Thiamin monophosphate  (cytosol)
   Genes: 553583.3.425_5.peg

5. Thiamin Pyrophosphokinase (Ec 2.7.6.2)
   ATP + Thiamin -> AMP + H+ + Thiamine diphosphate  (cytosol)
   Genes: SALG_RS12090

6. thiaminase, EC 3.5.99.2
   H2O + Thiamin -> 4-Amino-5-hydroxymethyl-2-methylpyrimidine + 4-Methyl-5-(2-hydroxyethyl)-thiazole + H+  (cytosol)
   Genes: SALG_RS07680

7. hydroxymethylpyrimidine kinase (ATP), EC 2.7.1.49
   4-Amino-5-hydroxymethyl-2-methylpyrimidine + ATP -> 4-Amino-2-methyl-5-phosphomethylpyrimidine + ADP + H+  (cytosol)
   Genes: SALG_RS07685

8. phosphomethylpyrimidine kinase, EC 2.7.4.7
   4-Amino-2-methyl-5-phosphomethylpyrimidine + ATP -> 2-Methyl-4-amino-5-hydroxymethylpyrimidine diphosphate + ADP  (cytosol)
   Genes: 553583.3.423_18.peg

9. hydroxyethylthiazole kinase, EC 2.7.1.50
   4-Methyl-5-(2-hydroxyethyl)-thiazole + ATP -> 4-Methyl-5-(2-phosphoethyl)-thiazole + ADP + H+  (cytosol)
   Genes: SALG_RS07690